# Cardiolipin Biosynthesis CL(8:0/14:0/i-19:0/i-19:0) (SMP0674885)

Organism: Rattus norvegicus
Category: Metabolite Pathway / Metabolic
Propagated by homology from SMP0230477

## Description
Cardiolipin (CL) is an important component of the inner mitochondrial membrane where it constitutes about 20% of the total lipid composition. It is essential for the optimal function of numerous enzymes that are involved in mitochondrial energy metabolism (Wikipedia). Cardiolipin biosynthesis occurs mainly in the mitochondria, but there also exists an alternative synthesis route for CDP-diacylglycerol that takes place in the endoplasmic reticulum. This second route may supplement this pathway. All membrane-localized enzymes are coloured dark green in the image. First, dihydroxyacetone phosphate (or glycerone phosphate) from glycolysis is used by the cytosolic enzyme glycerol-3-phosphate dehydrogenase [NAD(+)] to synthesize sn-glycerol 3-phosphate. Second, the mitochondrial outer membrane enzyme glycerol-3-phosphate acyltransferase esterifies an acyl-group to the sn-1 position of sn-glycerol 3-phosphate to form 1-acyl-sn-glycerol 3-phosphate (lysophosphatidic acid or LPA). Third, the enzyme 1-acyl-sn-glycerol-3-phosphate acyltransferase converts LPA into phosphatidic acid (PA or 1,2-diacyl-sn-glycerol 3-phosphate) by esterifying an acyl-group to the sn-2 position of the glycerol backbone. PA is then transferred to the inner mitochondrial membrane to continue cardiolipin synthesis. Fourth, magnesium-dependent phosphatidate cytidylyltransferase catalyzes the conversion of PA into CDP-diacylglycerol. Fifth, CDP-diacylglycerol--glycerol-3-phosphate 3-phosphatidyltransferase synthesizes phosphatidylglycerophosphate (PGP). Sixth, phosphatidylglycerophosphatase and protein-tyrosine phosphatase dephosphorylates PGP to form phosphatidylglycerol (PG). Last, cardiolipin synthase catalyzes the synthesis of cardiolipin by transferring a phosphatidyl group from a second CDP-diacylglycerol to PG. It requires a divalent metal cation cofactor.

## References
PMID 15057822, PMID 22673903, PMID 15489334, PMID 15632090